Arnold2014_fum2_Cntl_Loopless_Cyclic (HAHerrmann/FluxSamplingCol0Fum2): glycine synthesis
Organism: Arabidopsis thaliana
7 reactions and 17 genes.

reaction | equation | compartment | EC | gene rule | PMID
Thr aldolase | Threonine -> Acetaldehyde + Glycine | cytosol | 4.1.2.5 | THA1 [AT1G08630] | -
ACD oxidoreductase | Acetaldehyde + NAD+ + H2O, water -> NADH + H+, proton + Acetate | cytosol | 1.2.1.3 | ALDH22A1 [AT3G66658] or ALDH2C4 [AT3G24503] or ALDH3F1 [AT4G36250] or ALDH3H1 [AT1G44170] or ALDH7B4 [AT1G54100] | -
Catalase | 2 Hydrogen peroxide -> 2 H2O, water + O2, oxygen | chloroplast | 1.11.1.6 | 4*(CAT3 [AT1G20620] or CAT1 [AT1G20630] or CAT2 [AT4G35090]) | -
GCA oxidase | Glycolate + O2, oxygen -> Glyoxylate + Hydrogen peroxide | chloroplast | 1.1.3.15 | GOX1 [AT3G14420] or GOX2 [AT3G14415] | -
Ser:GLX aminotransferase | Serine + Glyoxylate -> Hydroxypyruvate + Glycine | chloroplast | 2.6.1.45 | 2*(AGT [AT2G13360] | - Closed in the default model.
GCEA dehydrogenase | NADH + Hydroxypyruvate + H+, proton -> Glycerate + NAD+ | chloroplast | 1.1.1.29 | HPR [AT1G68010] | - Closed in the default model.
Glu:GLX aminotransferase | Glutamate + Glyoxylate -> Glycine + alpha-Ketoglutarate, 2-Oxoglutarate | chloroplast | 2.6.1.4 | GGT1 [AT1G23310] or AOAT2 [AT1G70580] | -